One subsystem of bg11-EX_photon_e:478.046-treatment_3h_34.5Context_Model (extrevaro/e-merlin), a genome-scale metabolic model of an organism or community that the file does not name: 3 reactions and 3 genes.
The model file names no subsystems; reactions are grouped by the subsystem or pathway that their identifiers have in BiGG, VMH, KEGG or MetaCyc, so a group may be only a fragment of its pathway.

1. L-alanine dehydrogenase, EC 1.4.1.1
   H+ + NADH + Pyruvate + Ammonium => H2O + NAD+ + L-Alanine  (cytosol)
   Genes: SGL_RS02960

2. PUTA3, EC 1.2.1.88, 1.5.1.12
   H2O + NAD+ + L-Glutamate 5-semialdehyde => 2 H+ + NADH + L-Glutamate  (cytosol)
   Genes: SGL_RS11170

3. Ornithine transacetylase, EC 2.3.1.35
   L-Glutamate + N2-Acetyl-L-ornithine <=> N-Acetyl-L-glutamate + Ornithine  (cytosol)
   Genes: SGL_RS10330

Subsystem: Amino Acid Metabolism